Pathway: Carbon metabolism - Herpailurus yagouaroundi (jaguarundi)
KEGG pathway pyu01200
Organism: Herpailurus yagouaroundi (jaguarundi) (Eukaryotes > Animals > Mammals > Carnivora)
The steps and any description are KEGG's general ones. This genome's genes are matched to them by orthology.
Class: Pathway map

Carbon metabolism is the most basic aspect of life. This map presents an overall view of central carbon metabolism, where the number of carbons is shown for each compound denoted by a circle, excluding a cofactor (CoA, CoM, THF, or THMPT) that is replaced by an asterisk. The map contains carbon utilization pathways of glycolysis (map00010), pentose phosphate pathway (map00030), and citrate cycle (map00020), and six known carbon fixation pathways (map00710 and map00720) as well as some pathways of methane metabolism (map00680). The six carbon fixation pathways are: (1) reductive pentose phosphate cycle (Calvin cycle) in plants and cyanobacteria that perform oxygenic photosynthesis, (2) reductive citrate cycle in photosynthetic green sulfur bacteria and some chemolithoautotrophs, (3) 3-hydroxypropionate bi-cycle in photosynthetic green nonsulfur bacteria, two variants of 4-hydroxybutyrate pathways in Crenarchaeota called (4) hydroxypropionate-hydroxybutyrate cycle and (5) dicarboxylate-hydroxybutyrate cycle, and (6) reductive acetyl-CoA pathway in methanogenic bacteria.

Pentose phosphate pathway (Pentose phosphate cycle) (module M00004, complete in this genome):
1) beta-D-Glucose 6-phosphate => D-Glucono-1,5-lactone 6-phosphate. beta-D-Glucose 6-phosphate + NADP+ <=> D-Glucono-1,5-lactone 6-phosphate + NADPH + H+ (R02736, EC 1.1.1.363, 1.1.1.49). Catalysed by glucose-6-phosphate 1-dehydrogenase: G6PD (121025047); hexose-6-phosphate dehydrogenase: H6PD (121020455). Alternatively: beta-D-Glucose 6-phosphate + NAD+ <=> D-Glucono-1,5-lactone 6-phosphate + NADH + H+ (R10907, EC 1.1.1.363). Catalysed by glucose-6-phosphate 1-dehydrogenase: G6PD.
2) D-Glucono-1,5-lactone 6-phosphate => 6-Phospho-D-gluconate. D-Glucono-1,5-lactone 6-phosphate + H2O <=> 6-Phospho-D-gluconate (R02035, EC 3.1.1.31). Catalysed by 6-phosphogluconolactonase: PGLS (121010985); hexose-6-phosphate dehydrogenase: H6PD.
3) 6-Phospho-D-gluconate => D-Ribulose 5-phosphate. 6-Phospho-D-gluconate + NADP+ <=> D-Ribulose 5-phosphate + CO2 + NADPH + H+ (R01528, EC 1.1.1.44). Catalysed by 6-phosphogluconate dehydrogenase: PGD (121020885). Alternatively: 6-Phospho-D-gluconate + NAD+ <=> D-Ribulose 5-phosphate + CO2 + NADH + H+ (R10221, EC 1.1.1.343). Catalysed by 6-phosphogluconate dehydrogenase: PGD.
4) D-Ribulose 5-phosphate <=> D-Xylulose 5-phosphate (R01529, EC 5.1.3.1). Catalysed by ribulose-phosphate 3-epimerase: RPE (121031005).
5) From the product of step 3: D-Ribulose 5-phosphate <=> D-Ribose 5-phosphate. D-Ribose 5-phosphate <=> D-Ribulose 5-phosphate (R01056, EC 5.3.1.6). Catalysed by ribose 5-phosphate isomerase A: RPIA (121044478).
6) D-Ribose 5-phosphate + D-Xylulose 5-phosphate <=> Sedoheptulose 7-phosphate + D-Glyceraldehyde 3-phosphate. Sedoheptulose 7-phosphate + D-Glyceraldehyde 3-phosphate <=> D-Ribose 5-phosphate + D-Xylulose 5-phosphate (R01641, EC 2.2.1.1). Catalysed by transketolase: TKT (121016848), TKTL1 (121025055), TKTL2 (121027657).
7) Sedoheptulose 7-phosphate + D-Glyceraldehyde 3-phosphate <=> D-Erythrose 4-phosphate + D-Fructose 6-phosphate (R08575, EC 2.2.1.2). Catalysed by transaldolase: TALDO1 (121022820).
8) D-Erythrose 4-phosphate + D-Xylulose 5-phosphate <=> D-Fructose 6-phosphate + D-Glyceraldehyde 3-phosphate. D-Fructose 6-phosphate + D-Glyceraldehyde 3-phosphate <=> D-Erythrose 4-phosphate + D-Xylulose 5-phosphate (R01067, EC 2.2.1.1). Catalysed by transketolase: TKT, TKTL1, TKTL2.
9) D-Fructose 6-phosphate <=> alpha-D-Glucose 6-phosphate. alpha-D-Glucose 6-phosphate <=> D-Fructose 6-phosphate (R13199, EC 5.3.1.9). Catalysed by glucose-6-phosphate isomerase: GPI (121011605).
10) alpha-D-Glucose 6-phosphate <=> beta-D-Glucose 6-phosphate (R02739, EC 5.3.1.9). Catalysed by glucose-6-phosphate isomerase: GPI.

Glycolysis (Embden-Meyerhof pathway), glucose => pyruvate (module M00001, complete in this genome):
1) alpha-D-Glucose => alpha-D-Glucose 6-phosphate. ATP + alpha-D-Glucose <=> ADP + alpha-D-Glucose 6-phosphate (R01786, EC 2.7.1.1, 2.7.1.2). Catalysed by hexokinase: HK3 (121011516), HK2 (121019208), HK1 (121036725), HKDC1 (121036727); glucokinase: GCK (121016941). Alternatively: alpha-D-Glucose + ADP <=> alpha-D-Glucose 6-phosphate + AMP (R09085, EC 2.7.1.147). Catalysed by ADP-dependent glucokinase: ADPGK (121041959).
2) alpha-D-Glucose 6-phosphate <=> D-Fructose 6-phosphate. Reaction R13199 (GPI), as in step 9 of module M00004.
3) D-Fructose 6-phosphate => D-Fructose 1,6-bisphosphate. ATP + D-Fructose 6-phosphate <=> ADP + D-Fructose 1,6-bisphosphate (R00756, EC 2.7.1.11). Catalysed by 6-phosphofructokinase 1: 121014893, PFKL (121035873), PFKM (121038654).
4) D-Fructose 1,6-bisphosphate <=> Glycerone phosphate + D-Glyceraldehyde 3-phosphate (R01068, EC 4.1.2.13). Catalysed by fructose-bisphosphate aldolase, class I: ALDOC (121017209), ALDOA (121022242), ALDOB (121034761).
5) Glycerone phosphate <=> D-Glyceraldehyde 3-phosphate. D-Glyceraldehyde 3-phosphate <=> Glycerone phosphate (R01015, EC 5.3.1.1). Catalysed by triosephosphate isomerase (TIM): TPI1 (121022125).
6) D-Glyceraldehyde 3-phosphate <=> 3-Phospho-D-glyceroyl phosphate. D-Glyceraldehyde 3-phosphate + Orthophosphate + NAD+ <=> 3-Phospho-D-glyceroyl phosphate + NADH + H+ (R01061, EC 1.2.1.12). Catalysed by glyceraldehyde 3-phosphate dehydrogenase (phosphorylating): 121020998, GAPDH (121021956), 121036442, 121042890.
7) 3-Phospho-D-glyceroyl phosphate <=> 3-Phospho-D-glycerate. ATP + 3-Phospho-D-glycerate <=> ADP + 3-Phospho-D-glyceroyl phosphate (R01512, EC 2.7.2.3). Catalysed by phosphoglycerate kinase: PGK1 (121025364), PGK2 (121029563).
8) 3-Phospho-D-glycerate <=> 2-Phospho-D-glycerate. 2-Phospho-D-glycerate <=> 3-Phospho-D-glycerate (R01518, EC 5.4.2.11). Catalysed by 2,3-bisphosphoglycerate-dependent phosphoglycerate mutase: PGAM2 (121016935), PGAM1 (121037059), 121040664.
9) 2-Phospho-D-glycerate <=> Phosphoenolpyruvate. 2-Phospho-D-glycerate <=> Phosphoenolpyruvate + H2O (R00658, EC 4.2.1.11). Catalysed by enolase 1/2/3: ENO3 (121016061), ENO1 (121020418), ENO2 (121022105); enolase 4: ENO4 (121037273).
10) Phosphoenolpyruvate => Pyruvate. ATP + Pyruvate <=> ADP + Phosphoenolpyruvate (R00200, EC 2.7.1.40). Catalysed by pyruvate kinase isozymes R/L: PKLR (121015639).

Citrate cycle (TCA cycle, Krebs cycle) (module M00009, complete in this genome):
1) Acetyl-CoA + Oxaloacetate <=> Citrate. Citrate + CoA <=> Acetyl-CoA + H2O + Oxaloacetate (R00351, EC 2.3.3.1). Catalysed by citrate synthase: CS (121040921).
2) Citrate => Isocitrate. Citrate <=> cis-Aconitate + H2O (R01325, EC 4.2.1.3). Catalysed by aconitate hydratase: ACO1 (121034558), ACO2 (121040270). Then: Isocitrate <=> cis-Aconitate + H2O (R01900, EC 4.2.1.3). Catalysed by aconitate hydratase: ACO1, ACO2. Alternatively: Citrate <=> Isocitrate (R01324, EC 4.2.1.3). Catalysed by aconitate hydratase: ACO1, ACO2.
3) Isocitrate => 2-Oxoglutarate. Isocitrate + NADP+ <=> Oxalosuccinate + NADPH + H+ (R01899, EC 1.1.1.42). Catalysed by isocitrate dehydrogenase: IDH1 (121030991), IDH2 (121042379). Then: Oxalosuccinate <=> 2-Oxoglutarate + CO2 (R00268, EC 1.1.1.42). Catalysed by isocitrate dehydrogenase: IDH1, IDH2. Alternatively: Isocitrate + NADP+ <=> 2-Oxoglutarate + CO2 + NADPH + H+ (R00267, EC 1.1.1.42). Catalysed by isocitrate dehydrogenase: IDH1, IDH2. Alternatively: Isocitrate + NAD+ <=> 2-Oxoglutarate + CO2 + NADH + H+ (R00709, EC 1.1.1.41). Catalysed by isocitrate dehydrogenase (NAD+): IDH3B (121012408), IDH3G (121025043), IDH3A (121042208), 121043654.
4) 2-Oxoglutarate + Enzyme N6-(lipoyl)lysine => [Dihydrolipoyllysine-residue succinyltransferase] S-succinyldihydrolipoyllysine. 2-Oxoglutarate + Thiamin diphosphate <=> 3-Carboxy-1-hydroxypropyl-ThPP + CO2 (R00621, EC 1.2.4.2). Catalysed by 2-oxoglutarate dehydrogenase E1 component: OGDH (121016955), OGDHL (121036936). Then: 3-Carboxy-1-hydroxypropyl-ThPP + Enzyme N6-(lipoyl)lysine <=> [Dihydrolipoyllysine-residue succinyltransferase] S-succinyldihydrolipoyllysine + Thiamin diphosphate (R03316, EC 1.2.4.2). Catalysed by 2-oxoglutarate dehydrogenase E1 component: OGDH, OGDHL. Alternatively: 2-Oxoglutarate + Enzyme N6-(lipoyl)lysine <=> [Dihydrolipoyllysine-residue succinyltransferase] S-succinyldihydrolipoyllysine + CO2 (R01700, EC 1.2.4.2). Catalysed by 2-oxoglutarate dehydrogenase E1 component: OGDH, OGDHL.
5) [Dihydrolipoyllysine-residue succinyltransferase] S-succinyldihydrolipoyllysine => Succinyl-CoA + Enzyme N6-(dihydrolipoyl)lysine. Succinyl-CoA + Enzyme N6-(dihydrolipoyl)lysine <=> CoA + [Dihydrolipoyllysine-residue succinyltransferase] S-succinyldihydrolipoyllysine (R02570, EC 2.3.1.61). Catalysed by 2-oxoglutarate dehydrogenase E2 component (dihydrolipoamide succinyltransferase): DLST (121032053).
6) Enzyme N6-(dihydrolipoyl)lysine => Enzyme N6-(lipoyl)lysine. Enzyme N6-(dihydrolipoyl)lysine + NAD+ <=> Enzyme N6-(lipoyl)lysine + NADH + H+ (R07618, EC 1.8.1.4). Catalysed by dihydrolipoyl dehydrogenase: DLD (121028899).
7) Succinyl-CoA <=> Succinate. GTP + Succinate + CoA <=> GDP + Orthophosphate + Succinyl-CoA (R00432, EC 6.2.1.4). Catalysed by succinyl-CoA synthetase alpha subunit: SUCLG1 (121019183); succinyl-CoA synthetase beta subunit: SUCLA2 (121012961), SUCLG2 (121016747). Alternatively: ITP + Succinate + CoA <=> IDP + Orthophosphate + Succinyl-CoA (R00727, EC 6.2.1.4). Catalysed by succinyl-CoA synthetase alpha subunit: SUCLG1; succinyl-CoA synthetase beta subunit: SUCLA2, SUCLG2.
8) Succinate <=> Fumarate. Quinone + Succinate <=> Hydroquinone + Fumarate (R02164, EC 1.3.5.1). Catalysed by succinate dehydrogenase (ubiquinone) flavoprotein subunit: SDHA (121021783); succinate dehydrogenase (ubiquinone) iron-sulfur subunit: SDHB (121021883); succinate dehydrogenase (ubiquinone) cytochrome b560 subunit: SDHC (121015470); succinate dehydrogenase (ubiquinone) membrane anchor subunit: SDHD (121035386), 121042025.
9) Fumarate <=> (S)-Malate. (S)-Malate <=> Fumarate + H2O (R01082, EC 4.2.1.2). Catalysed by fumarate hydratase, class II: FH (121015095).
10) (S)-Malate <=> Oxaloacetate. (S)-Malate + NAD+ <=> Oxaloacetate + NADH + H+ (R00342, EC 1.1.1.37). Catalysed by malate dehydrogenase: MDH1 (121019114); malate dehydrogenase: MDH2 (121017706).

Glycine cleavage system (module M00621, complete in this genome):
1) Glycine + Lipoylprotein <=> [Protein]-S8-aminomethyldihydrolipoyllysine + CO2 (R03425, EC 1.4.4.2). Catalysed by glycine cleavage system P protein (glycine dehydrogenase): GLDC (121020832).
2) [Protein]-S8-aminomethyldihydrolipoyllysine + Tetrahydrofolate <=> Dihydrolipoylprotein + 5,10-Methylenetetrahydrofolate + Ammonia (R04125, EC 2.1.2.10). Catalysed by glycine cleavage system T protein (aminomethyltransferase): AMT (121011194).
3) Dihydrolipoylprotein => Lipoylprotein. Dihydrolipoylprotein + NAD+ <=> Lipoylprotein + NADH + H+ (R03815, EC 1.8.1.4). Catalysed by dihydrolipoyl dehydrogenase: DLD.
4) From the substrate of step 2: Glycine + Tetrahydrofolate => Ammonia + 5,10-Methylenetetrahydrofolate. Glycine + Tetrahydrofolate + NAD+ <=> 5,10-Methylenetetrahydrofolate + Ammonia + CO2 + NADH + H+ (R01221, EC 1.4.1.27). Catalysed by glycine cleavage system P protein (glycine dehydrogenase): GLDC; dihydrolipoyl dehydrogenase: DLD; glycine cleavage system T protein (aminomethyltransferase): AMT; glycine cleavage system H protein: GCSH (121009841), 121024296, 121028985.

Serine biosynthesis, glycerate-3P => serine (module M00020, complete in this genome):
1) 3-Phospho-D-glycerate => 3-Phosphonooxypyruvate. 3-Phospho-D-glycerate + NAD+ <=> 3-Phosphonooxypyruvate + NADH + H+ (R01513, EC 1.1.1.95). Catalysed by D-3-phosphoglycerate dehydrogenase / 2-oxoglutarate reductase: PHGDH (121027798).
2) 3-Phosphonooxypyruvate => O-Phospho-L-serine. O-Phospho-L-serine + 2-Oxoglutarate <=> 3-Phosphonooxypyruvate + L-Glutamate (R04173, EC 2.6.1.52). Catalysed by phosphoserine aminotransferase: 121013597.
3) O-Phospho-L-serine => L-Serine. O-Phospho-L-serine + H2O <=> L-Serine + Orthophosphate (R00582, EC 3.1.3.3). Catalysed by phosphoserine phosphatase: PSPH (121017793).

Propanoyl-CoA metabolism, propanoyl-CoA => succinyl-CoA (module M00741, complete in this genome):
1) Propanoyl-CoA => (S)-Methylmalonyl-CoA. ATP + Propanoyl-CoA + HCO3- <=> ADP + Orthophosphate + (S)-Methylmalonyl-CoA (R01859, EC 6.4.1.3). Catalysed by propionyl-CoA carboxylase alpha subunit: PCCA (121037754); propionyl-CoA carboxylase beta subunit: PCCB (121034178).
2) (S)-Methylmalonyl-CoA => (R)-Methylmalonyl-CoA. (R)-Methylmalonyl-CoA <=> (S)-Methylmalonyl-CoA (R02765, EC 5.1.99.1). Catalysed by methylmalonyl-CoA/ethylmalonyl-CoA epimerase: MCEE (121042518).
3) (R)-Methylmalonyl-CoA <=> Succinyl-CoA (R00833, EC 5.4.99.2). Catalysed by methylmalonyl-CoA mutase: MMUT (121029556).

Reductive pentose phosphate cycle (Calvin cycle) (module M00165, partly present):
1) CO2 + D-Ribulose 1,5-bisphosphate => 3-Phospho-D-glycerate. Reaction R00024. No gene is listed for this step.
2) 3-Phospho-D-glycerate <=> 3-Phospho-D-glyceroyl phosphate. Reaction R01512 (PGK1, PGK2), as in step 7 of module M00001.
3) 3-Phospho-D-glyceroyl phosphate <=> D-Glyceraldehyde 3-phosphate. Reaction R01061 (121020998, GAPDH, 121036442, 121042890), as in step 6 of module M00001.
4) D-Glyceraldehyde 3-phosphate <=> Glycerone phosphate. Reaction R01015 (TPI1), as in step 5 of module M00001.
5) D-Glyceraldehyde 3-phosphate + Glycerone phosphate <=> D-Fructose 1,6-bisphosphate. Reaction R01068 (ALDOC, ALDOA, ALDOB), as in step 4 of module M00001.
6) D-Fructose 1,6-bisphosphate => D-Fructose 6-phosphate. D-Fructose 1,6-bisphosphate + H2O <=> D-Fructose 6-phosphate + Orthophosphate (R00762, EC 3.1.3.11). Catalysed by fructose-1,6-bisphosphatase I: FBP1 (121014188), FBP2 (121014189).
7) D-Fructose 6-phosphate + D-Glyceraldehyde 3-phosphate <=> D-Erythrose 4-phosphate + D-Xylulose 5-phosphate. Reaction R01067 (TKT, TKTL1, TKTL2), as in step 8 of module M00004.
8) D-Erythrose 4-phosphate + Glycerone phosphate => Sedoheptulose 1,7-bisphosphate. Sedoheptulose 1,7-bisphosphate <=> Glycerone phosphate + D-Erythrose 4-phosphate (R01829, EC 4.1.2.13). Catalysed by fructose-bisphosphate aldolase, class I: ALDOC, ALDOA, ALDOB.
9) From the product of step 7: D-Erythrose 4-phosphate + D-Fructose 6-phosphate <=> Sedoheptulose 7-phosphate + D-Glyceraldehyde 3-phosphate. Reaction R08575 (TALDO1), as in step 7 of module M00004.
10) From the product of step 8: Sedoheptulose 1,7-bisphosphate => Sedoheptulose 7-phosphate. Reaction R01845. No gene is listed for this step.
11) Sedoheptulose 7-phosphate + D-Glyceraldehyde 3-phosphate <=> D-Ribose 5-phosphate + D-Xylulose 5-phosphate. Reaction R01641 (TKT, TKTL1, TKTL2), as in step 6 of module M00004.
12) D-Ribose 5-phosphate <=> D-Ribulose 5-phosphate. Reaction R01056 (RPIA), as in step 5 of module M00004.
13) From the product of step 11: D-Xylulose 5-phosphate <=> D-Ribulose 5-phosphate. Reaction R01529 (RPE), as in step 4 of module M00004.
14) D-Ribulose 5-phosphate => D-Ribulose 1,5-bisphosphate. Reaction R01523. No gene is listed for this step.

Photorespiration (module M00532, partly present):
1) D-Ribulose 1,5-bisphosphate => 2-Phosphoglycolate + 3-Phospho-D-glycerate. Reaction R03140. No gene is listed for this step.
2) 2-Phosphoglycolate => Glycolate. 2-Phosphoglycolate + H2O <=> Glycolate + Orthophosphate (R01334, EC 3.1.3.18). Catalysed by phosphoglycolate phosphatase: PGP (121019681).
3) Glycolate + Oxygen <=> Glyoxylate + Hydrogen peroxide (R00475, EC 1.1.3.15). Catalysed by (S)-2-hydroxy-acid oxidase: HAO1 (121012474), HAO2 (121027795).
4) Hydrogen peroxide => Oxygen. 2 Hydrogen peroxide <=> Oxygen + 2 H2O (R00009, EC 1.11.1.6). Catalysed by catalase: CAT (121043560).
5) From the product of step 3: Glyoxylate + L-Glutamate => 2-Oxoglutarate + Glycine. Glycine + 2-Oxoglutarate <=> Glyoxylate + L-Glutamate (R00372, EC 2.6.1.44). Catalysed by alanine-glyoxylate transaminase / (R)-3-amino-2-methylpropionate-pyruvate transaminase: AGXT2 (121041672); alanine-glyoxylate transaminase / serine-glyoxylate transaminase / serine-pyruvate transaminase: AGXT (121014326).
- Alternative to step 5: Glyoxylate => Glycine. L-Alanine + Glyoxylate <=> Pyruvate + Glycine (R00369, EC 2.6.1.44). Catalysed by alanine-glyoxylate transaminase / (R)-3-amino-2-methylpropionate-pyruvate transaminase: AGXT2; alanine-glyoxylate transaminase / serine-glyoxylate transaminase / serine-pyruvate transaminase: AGXT.
6) Glycine => L-Serine. 5,10-Methylenetetrahydrofolate + Glycine + H2O <=> Tetrahydrofolate + L-Serine (R00945, EC 2.1.2.1). Catalysed by glycine hydroxymethyltransferase: SHMT1 (121015818), SHMT2 (121040887).
7) L-Serine + Glyoxylate <=> Hydroxypyruvate + Glycine (R00588, EC 2.6.1.45). Catalysed by alanine-glyoxylate transaminase / serine-glyoxylate transaminase / serine-pyruvate transaminase: AGXT.
8) Hydroxypyruvate => D-Glycerate. Reaction R01388 or R01392. No gene is listed for this step.
9) D-Glycerate => 3-Phospho-D-glycerate. Reaction R01514. No gene is listed for this step.
10) From the product of step 7: Glycine => Ammonia. Reaction R01221 (GLDC, DLD, AMT, GCSH, 121024296, 121028985), as in step 4 of module M00621.

Malonate semialdehyde pathway, propanoyl-CoA => acetyl-CoA (module M00013, partly present):
1) Propanoyl-CoA => Propenoyl-CoA. Electron-transferring flavoprotein + Propanoyl-CoA <=> Reduced electron-transferring flavoprotein + Propenoyl-CoA (R04432, EC 1.3.8.1). Catalysed by butyryl-CoA dehydrogenase: ACADS (121010114). Alternatively: Propanoyl-CoA + Oxygen <=> Propenoyl-CoA + Hydrogen peroxide (R12356, EC 1.3.3.6). Catalysed by acyl-CoA oxidase: ACOX1 (121017941), ACOX3 (121038903).
2) Propenoyl-CoA => 3-Hydroxypropionyl-CoA. 3-Hydroxypropionyl-CoA <=> Propenoyl-CoA + H2O (R03045, EC 4.2.1.17). Catalysed by enoyl-CoA hydratase: ECHS1 (121037438).
3) 3-Hydroxypropionyl-CoA => 3-Hydroxypropanoate. 3-Hydroxypropanoate + CoA <=> 3-Hydroxypropionyl-CoA + H2O (R03158, EC 3.1.2.4). Catalysed by 3-hydroxyisobutyryl-CoA hydrolase: HIBCH (121030828).
4) 3-Hydroxypropanoate => 3-Oxopropanoate. Reaction R01608. No gene is listed for this step.
5) 3-Oxopropanoate => Acetyl-CoA. 3-Oxopropanoate + CoA + NAD+ <=> Acetyl-CoA + CO2 + NADH + H+ (R00705, EC 1.2.1.18, 1.2.1.27). Catalysed by malonate-semialdehyde dehydrogenase (acetylating) / methylmalonate-semialdehyde dehydrogenase: ALDH6A1 (121032033). Alternatively: 3-Oxopropanoate + CoA + NADP+ <=> Acetyl-CoA + CO2 + NADPH + H+ (R00706, EC 1.2.1.18). Catalysed by malonate-semialdehyde dehydrogenase (acetylating) / methylmalonate-semialdehyde dehydrogenase: ALDH6A1.

C4-dicarboxylic acid cycle, NAD - malic enzyme type (module M00171, partly present):
1) Phosphoenolpyruvate => Oxaloacetate. Reaction R00345. No gene is listed for this step.
2) Oxaloacetate <=> L-Aspartate. L-Aspartate + 2-Oxoglutarate <=> Oxaloacetate + L-Glutamate (R00355, EC 2.6.1.1). Catalysed by aspartate aminotransferase, cytoplasmic: GOT1L1 (121019649), GOT1 (121037094); aspartate aminotransferase, mitochondrial: GOT2 (121045389).
3) L-Aspartate <=> Oxaloacetate. Reaction R00355 (GOT1L1, GOT1, GOT2), as in step 2 of module M00171.
4) Oxaloacetate <=> (S)-Malate. Reaction R00342 (MDH1, MDH2), as in step 10 of module M00009.
5) (S)-Malate <=> Pyruvate. (S)-Malate + NAD+ <=> Pyruvate + CO2 + NADH + H+ (R00214, EC 1.1.1.38). Catalysed by malate dehydrogenase (oxaloacetate-decarboxylating): ME2 (121032923).
6) Pyruvate <=> L-Alanine. L-Alanine + 2-Oxoglutarate <=> Pyruvate + L-Glutamate (R00258, EC 2.6.1.2). Catalysed by alanine transaminase: GPT (121043099), GPT2 (121045241).
7) L-Alanine <=> Pyruvate. Reaction R00258 (GPT, GPT2), as in step 6 of module M00171.
8) Pyruvate => Phosphoenolpyruvate. Reaction R00206. No gene is listed for this step.

Further reactions:
- Crotonoyl-CoA <=> (S)-3-Hydroxybutanoyl-CoA. (S)-3-Hydroxybutanoyl-CoA <=> Crotonoyl-CoA + H2O (R03026, EC 4.2.1.17). Catalysed by enoyl-CoA hydratase: ECHS1.
- Acetoacetyl-CoA <=> Acetyl-CoA. 2 Acetyl-CoA <=> CoA + Acetoacetyl-CoA (R00238, EC 2.3.1.9). Catalysed by acetyl-CoA C-acetyltransferase: ACAT2 (121013227), ACAT1 (121035347).
- (2S)-Ethylmalonyl-CoA <=> (2R)-Ethylmalonyl-CoA (R09979, EC 5.1.99.1). Catalysed by methylmalonyl-CoA/ethylmalonyl-CoA epimerase: MCEE.
- Pyruvate => Oxaloacetate. ATP + Pyruvate + HCO3- <=> ADP + Orthophosphate + Oxaloacetate (R00344, EC 6.4.1.1). Catalysed by pyruvate carboxylase: PC (121023833).
- D-Glycerate => 2-Phospho-D-glycerate. D-Glycerate + ATP <=> 2-Phospho-D-glycerate + ADP (R08572, EC 2.7.1.165). Catalysed by glycerate 2-kinase: GLYCTK (121016879).
- Acetate => Acetyl-CoA. ATP + Acetate + CoA <=> AMP + Diphosphate + Acetyl-CoA (R00235, EC 6.2.1.1). Catalysed by acetyl-CoA synthetase: ACSS2 (121012277), ACSS1 (121012577).
- Glycerone => Glycerone phosphate. ATP + Glycerone <=> ADP + Glycerone phosphate (R01011, EC 2.7.1.29). Catalysed by triose/dihydroxyacetone kinase / FAD-AMP lyase (cyclizing): TKFC (121043331).
- (S)-Malate <=> Pyruvate + CO2. (S)-Malate + NADP+ <=> Pyruvate + CO2 + NADPH + H+ (R00216, EC 1.1.1.40). Catalysed by malate dehydrogenase (oxaloacetate-decarboxylating)(NADP+): ME1 (121029732), ME3 (121039376).
- D-Ribose 5-phosphate <=> 5-Phospho-alpha-D-ribose 1-diphosphate. ATP + D-Ribose 5-phosphate <=> AMP + 5-Phospho-alpha-D-ribose 1-diphosphate (R01049, EC 2.7.6.1). Catalysed by ribose-phosphate pyrophosphokinase: 121010483, PRPS2 (121025186), PRPS1 (121025701), PRPS1L1 (121028659).
- 2-Oxoglutarate <=> L-Glutamate. L-Glutamate + NADP+ + H2O <=> 2-Oxoglutarate + Ammonia + NADPH + H+ (R00248, EC 1.4.1.3). Catalysed by glutamate dehydrogenase (NAD(P)+): GLUD1 (121036899).
- Pyruvate => Acetyl-CoA. Pyruvate + CoA + NAD+ <=> Acetyl-CoA + CO2 + NADH + H+ (R00209, EC 1.2.1.104). Catalysed by pyruvate dehydrogenase E1 component subunit alpha: PDHA1 (121025675), PDHA2 (121032182); pyruvate dehydrogenase E1 component subunit beta: PDHB (121016796); dihydrolipoyl dehydrogenase: DLD; pyruvate dehydrogenase E2 component (dihydrolipoyllysine-residue acetyltransferase): DLAT (121035379).
- Butanoyl-CoA => Crotonoyl-CoA. Butanoyl-CoA + FAD <=> FADH2 + Crotonoyl-CoA (R01175, EC 1.3.3.6, 1.3.8.1). Catalysed by acyl-CoA oxidase: ACOX1, ACOX3; butyryl-CoA dehydrogenase: ACADS.
- 2-Oxoglutarate => Succinyl-CoA. 2-Oxoglutarate + CoA + NAD+ <=> Succinyl-CoA + CO2 + NADH + H+ (R08549, EC 1.2.1.105). Catalysed by 2-oxoglutarate dehydrogenase E1 component: OGDH, OGDHL; dihydrolipoyl dehydrogenase: DLD; 2-oxoglutarate dehydrogenase E2 component (dihydrolipoamide succinyltransferase): DLST.
- alpha-D-Glucose 6-phosphate <=> beta-D-Fructose 6-phosphate (R02740, EC 5.3.1.9). Catalysed by glucose-6-phosphate isomerase: GPI.
- L-Serine => Ammonia + Pyruvate. L-Serine <=> Pyruvate + Ammonia (R00220, EC 4.3.1.17, 4.3.1.19). Catalysed by L-serine/L-threonine ammonia-lyase: SDSL (121010304), SDS (121010305).
- Ammonia => Carbamoyl phosphate. 2 ATP + Ammonia + CO2 + H2O <=> 2 ADP + Orthophosphate + Carbamoyl phosphate (R00149, EC 6.3.4.16). Catalysed by carbamoyl-phosphate synthase (ammonia): CPS1 (121031013).
- D-Gluconic acid => 6-Phospho-D-gluconate. ATP + D-Gluconic acid <=> ADP + 6-Phospho-D-gluconate (R01737, EC 2.7.1.12). Catalysed by gluconokinase: IDNK (121014230).
- Formaldehyde => Formate. S-Formylglutathione + H2O <=> Formate + Glutathione (R00527, EC 3.1.2.12). Catalysed by S-formylglutathione hydrolase: ESD (121012965).
- Formaldehyde => Formate. S-(Hydroxymethyl)glutathione + NAD+ <=> S-Formylglutathione + NADH + H+ (R06983, EC 1.1.1.284). Catalysed by S-(hydroxymethyl)glutathione dehydrogenase / alcohol dehydrogenase: ADH5 (121032089).
- D-Glucono-1,5-lactone => D-Gluconic acid. D-Glucono-1,5-lactone + H2O <=> D-Gluconic acid (R01519, EC 3.1.1.17). Catalysed by gluconolactonase: RGN (121025954).

Modules complete in this genome:
- Serine biosynthesis, glycerate-3P => serine (M00020)
- Citrate cycle, first carbon oxidation, oxaloacetate => 2-oxoglutarate (M00010)
- Citrate cycle, second carbon oxidation, 2-oxoglutarate => oxaloacetate (M00011)
- Glycolysis, core module involving three-carbon compounds (M00002)
- Pentose phosphate pathway (Pentose phosphate cycle) (M00004)
- PRPP biosynthesis, ribose-5P => PRPP (M00005)
- Pentose phosphate pathway, oxidative phase, glucose-6P => ribulose-5P (M00006)
- Glycolysis (Embden-Meyerhof pathway), glucose => pyruvate (M00001)
- Pentose phosphate pathway, non-oxidative phase, fructose-6P => ribose-5P (M00007)
- Citrate cycle (TCA cycle, Krebs cycle) (M00009)
- Propanoyl-CoA metabolism, propanoyl-CoA => succinyl-CoA (M00741)
- Glycine cleavage system (M00621)
- Pyruvate oxidation, pyruvate => acetyl-CoA (M00307)
